L-lactaldehyde degradation (anaerobic) in an organism or community that the file does not name
Subsystem of BC (cumbof/muODE), a genome-scale metabolic model of an organism or community that the file does not name. It holds 4 reactions and 1 gene.

1. 1,2-Ethanediol:NAD+ oxidoreductase (rxn01305_c0), EC 1.1.1.77
   NAD + 1,2-Ethanediol <-> H+ + NADH + Glycolaldehyde  (cytosol)
   Genes: CP022412_2_1127
   KEGG R01781; MetaNetX MNXR107167

2. Propane-1,2-diol:NAD+ oxidoreductase (rxn01615_c0), EC 1.1.1.77
   NAD + 1,2-Propanediol <-> H+ + NADH + L-Lactaldehyde  (cytosol)
   Genes: CP022412_2_1127
   KEGG R02257; MetaNetX MNXR107413

3. (S)-Propane-1,2-diol:NAD+ oxidoreductase (rxn15317_c0), EC 1.1.1.77
   NAD + (2S)-propane-1,2-diol <-> H+ + NADH + L-Lactaldehyde  (cytosol)
   Genes: CP022412_2_1127

4. (R)-Propane-1,2-diol:NAD+ oxidoreductase (rxn02209_c0), EC 1.1.1.77
   NAD + (R)-1,2-Propanediol <-> H+ + NADH + D-Lactaldehyde  (cytosol)
   Genes: CP022412_2_1127
   KEGG R03080; MetaNetX MNXR95713